One subsystem of 1121333.3 (emmamglass/ProbioticsAndWomensHealth), a genome-scale metabolic model of Thomasclavelia saccharogumia DSM 17460: 4 reactions and 10 genes.
The model file names no subsystems; reactions are grouped by the subsystem or pathway that their identifiers have in BiGG, VMH, KEGG or MetaCyc, so a group may be only a fragment of its pathway.
The model names genes by KEGG entries, such as cohn:KCTCHS21_21640. These are probably homologs, not this organism's own genes.

- Digalactosylceramide + H2O <-> beta D-Galactose + Cerebroside in the cytosol. Digalactosylceramide galactohydrolase (EC 3.2.1.22), encoded by cohn:KCTCHS21_21640 or bpip:BPP43_01660 or erm:EYR00_05160.
- Sulfatide + H2O <-> Sulfate + H+ + Cerebroside in the cytosol. Sulfatide sulfohydrolase (EC 3.1.6.1, 3.1.6.8), encoded by vir:X953_15095.
- 5-acetamido-3,5-dideoxy-D-glycero-beta-D-galacto-non-2-ulopyranosonate + Cerebroside <-> GM4 + H2O in the cytosol. Acylneuraminyl hydrolase (EC 3.2.1.18), encoded by tpyo:X956_00875 or csep:CP523_01750 or cchv:BTM20_05845.
- LacCer + H2O <-> Glucocerebroside + alpha-D-Galactose in the cytosol. R06099 (EC 3.2.1.23), encoded by lrs:PX52LOC_03356 or psn:Pedsa_3402 or erm:EYR00_12600.

Genes: cohn:KCTCHS21_21640, bpip:BPP43_01660, erm:EYR00_05160, vir:X953_15095, tpyo:X956_00875, csep:CP523_01750, cchv:BTM20_05845, lrs:PX52LOC_03356, psn:Pedsa_3402, erm:EYR00_12600

Subsystem: Sphingolipid metabolism